One subsystem of Path2Models BMID000000140324, a genome-scale metabolic model of Thermoproteus uzoniensis (strain 768-20): 25 reactions and 38 genes.
The model assigns no subsystems; reactions are grouped by the KEGG pathway of their KEGG reaction, so a group may be only a fragment of its pathway. Arrows are two-way because the pipeline did not curate directions.

1. oxalosuccinate carboxy-lyase (2-oxoglutarate-forming), EC 1.1.1.41, 1.1.1.42, 4.1.1.-
   H(+) + oxalatosuccinate(3-) ⇌ CO(2) + 2-oxoglutarate  (intracellular)
   Genes: TUZN_RS09930
   KEGG R00268

2. 2-oxoglutarate:ferredoxin oxidoreductase (decarboxylating), EC 1.2.7.3
   2 H(+) + CO(2) + 2 reduced ferredoxin + succinyl-CoA(5-) ⇌ CoA + 2 oxidized ferredoxin + 2-oxoglutarate  (intracellular)
   Genes: TUZN_RS00380 or TUZN_RS00385 or TUZN_RS08455 or TUZN_RS08460 or TUZN_RS01265 or lpdA
   KEGG R01197

3. Isocitrate:NAD+ oxidoreductase (decarboxylating), EC 1.1.1.286, 1.1.1.41
   NAD(+) + isocitrate(3-) ⇌ NADH(2-) + CO(2) + 2-oxoglutarate  (intracellular)
   Genes: TUZN_RS09930
   KEGG R00709

4. R00621, EC 1.2.4.2
   2 H(+) + 2-oxoglutarate + Thiamine diphosphate ⇌ CO(2) + 3-Carboxy-1-hydroxypropyl-ThPP  (intracellular)
   Genes: TUZN_RS00380 or TUZN_RS00385 or TUZN_RS01265 or lpdA or TUZN_RS08455 or TUZN_RS08460
   KEGG R00621

5. R03316, EC 1.2.4.2
   [Dihydrolipoyllysine-residue succinyltransferase] S-succinyldihydrolipoyllysine + Thiamine diphosphate ⇌ 3-Carboxy-1-hydroxypropyl-ThPP + Enzyme N6-(lipoyl)lysine  (intracellular)
   Genes: TUZN_RS00380 or TUZN_RS00385 or TUZN_RS01265 or lpdA or TUZN_RS08455 or TUZN_RS08460
   KEGG R03316

6. R03270, EC 1.2.4.1
   H(+) + [Dihydrolipoyllysine-residue acetyltransferase] S-acetyldihydrolipoyllysine + Thiamine diphosphate ⇌ 2-Hydroxyethyl-ThPP + Enzyme N6-(lipoyl)lysine  (intracellular)
   Genes: TUZN_RS04920 or TUZN_RS01265 or TUZN_RS04930 or lpdA or TUZN_RS04750 or TUZN_RS04755 or TUZN_RS04760 or TUZN_RS06980 or TUZN_RS06985 or TUZN_RS06990 or porB or TUZN_RS08320 or TUZN_RS08325 or TUZN_RS08330 or TUZN_RS08335
   KEGG R03270

7. pyruvate:thiamin diphosphate acetaldehydetransferase (decarboxylating), EC 1.2.4.1, 2.2.1.6, 4.1.1.1
   H(+) + H(+) + pyruvate + Thiamine diphosphate ⇌ CO(2) + 2-Hydroxyethyl-ThPP  (intracellular)
   Genes: TUZN_RS04920 or ilvB or TUZN_RS06240 or TUZN_RS01265 or TUZN_RS04930 or lpdA or TUZN_RS04750 or TUZN_RS04755 or TUZN_RS04760 or TUZN_RS06980 or TUZN_RS06985 or TUZN_RS06990 or porB or TUZN_RS08320 or TUZN_RS08325 or TUZN_RS08330 or TUZN_RS08335
   KEGG R00014

8. pyruvate:ferredoxin 2-oxidoreductase (CoA-acetylating), EC 1.2.7.-, 1.2.7.1
   H(+) + CO(2) + reduced ferredoxin + acetyl-CoA(4-) ⇌ CoA + oxidized ferredoxin + pyruvate  (intracellular)
   Genes: TUZN_RS04750 or TUZN_RS04755 or TUZN_RS04760 or TUZN_RS06980 or TUZN_RS06985 or TUZN_RS06990 or porB or TUZN_RS08320 or TUZN_RS08325 or TUZN_RS08330 or TUZN_RS08335 or TUZN_RS01265 or TUZN_RS04920 or TUZN_RS04930 or lpdA
   KEGG R01196

9. ATP:oxaloacetate carboxy-lyase (transphosphorylating;phosphoenolpyruvate-forming), EC 4.1.1.49
   CO(2) + ADP + phosphoenolpyruvate ⇌ ATP + oxaloacetate  (intracellular)
   Genes: ppcA or ppcA
   KEGG R00341

10. acetyl-CoA:oxaloacetate C-acetyltransferase (thioester-hydrolysing), EC 2.3.3.1, 2.3.3.3, 4.1.3.7
   H2O + acetyl-CoA(4-) + oxaloacetate ⇌ H(+) + CoA + citrate  (intracellular)
   Genes: TUZN_RS03545 or TUZN_RS09840 or TUZN_RS10420
   KEGG R00351

11. citrate hydro-lyase (cis-aconitate-forming), EC 4.2.1.3, 4.2.1.4
   H2O + cis-aconitate(3-) ⇌ citrate  (intracellular)
   Genes: acnA
   KEGG R01325

12. acetyl-CoA:oxaloacetate C-acetyltransferase [(pro-S)-carboxymethyl-forming, ADP-phosphorylating], EC 2.3.3.8, 4.1.3.6
   CoA + citrate + ATP ⇌ acetyl-CoA(4-) + oxaloacetate + ADP + phosphate  (intracellular)
   Genes: TUZN_RS03545 or TUZN_RS09840 or TUZN_RS10420
   KEGG R00352

13. acetyl-CoA:enzyme N6-(dihydrolipoyl)lysine S-acetyltransferase, EC 2.3.1.12
   dihydrolipoylprotein + acetyl-CoA(4-) ⇌ CoA + [Dihydrolipoyllysine-residue acetyltransferase] S-acetyldihydrolipoyllysine  (intracellular)
   Genes: TUZN_RS04930 or TUZN_RS01265 or TUZN_RS04920 or lpdA or TUZN_RS04750 or TUZN_RS04755 or TUZN_RS04760 or TUZN_RS06980 or TUZN_RS06985 or TUZN_RS06990 or porB or TUZN_RS08320 or TUZN_RS08325 or TUZN_RS08330 or TUZN_RS08335
   KEGG R02569

14. (S)-malate:NAD+ oxidoreductase, EC 1.1.1.299, 1.1.1.37, 1.1.1.38
   H(+) + NADH(2-) + oxaloacetate ⇌ NAD(+) + (S)-malate  (intracellular)
   Genes: TUZN_RS10355
   KEGG R00342

15. (S)-malate hydro-lyase (fumarate-forming), EC 4.2.1.2
   H2O + fumarate(2-) ⇌ (S)-malate  (intracellular)
   Genes: TUZN_RS04865 or TUZN_RS08410 or TUZN_RS08415
   KEGG R01082

16. enzyme N6-(dihydrolipoyl)lysine:NAD+ oxidoreductase, EC 1.8.1.4
   H(+) + NADH(2-) + Enzyme N6-(lipoyl)lysine ⇌ dihydrolipoylprotein + NAD(+)  (intracellular)
   Genes: TUZN_RS01265 or lpdA or TUZN_RS00380 or TUZN_RS00385 or TUZN_RS08455 or TUZN_RS08460 or TUZN_RS04920 or TUZN_RS04930 or TUZN_RS04750 or TUZN_RS04755 or TUZN_RS04760 or TUZN_RS06980 or TUZN_RS06985 or TUZN_RS06990 or porB or TUZN_RS08320 or TUZN_RS08325 or TUZN_RS08330 or TUZN_RS08335
   KEGG R07618

17. succinyl-CoA:enzyme N6-(dihydrolipoyl)lysine S-succinyltransferase, EC 2.3.1.61
   dihydrolipoylprotein + succinyl-CoA(5-) ⇌ CoA + [Dihydrolipoyllysine-residue succinyltransferase] S-succinyldihydrolipoyllysine  (intracellular)
   Genes: TUZN_RS00380 or TUZN_RS00385 or TUZN_RS01265 or lpdA or TUZN_RS08455 or TUZN_RS08460
   KEGG R02570

18. GTP:oxaloacetate carboxy-lyase (adding GTP;phosphoenolpyruvate-forming), EC 4.1.1.32
   H(+) + oxaloacetate + GTP ⇌ CO(2) + GDP(2-) + phosphoenolpyruvate  (intracellular)
   Genes: ppcA or ppcA
   KEGG R00431

19. ITP:oxaloacetate carboxy-lyase (adding ITP; phosphoenolpyruvate-forming), EC 4.1.1.32, 4.1.1.49
   H(+) + CO(2) + phosphoenolpyruvate + IDP ⇌ ITP(3-) + oxaloacetate  (intracellular)
   Genes: ppcA or ppcA
   KEGG R00726

20. Succinate:CoA ligase (IDP-forming), EC 6.2.1.4
   H(+) + phosphate + IDP + succinyl-CoA(5-) ⇌ CoA + succinate(2-) + ITP(3-)  (intracellular)
   Genes: sucC or sucD
   KEGG R00727

21. Succinate:CoA ligase (ADP-forming), EC 6.2.1.4, 6.2.1.5
   ADP + phosphate + succinyl-CoA(5-) ⇌ CoA + succinate(2-) + ATP  (intracellular)
   Genes: sucC or sucD
   KEGG R00405

22. Succinate:CoA ligase (GDP-forming), EC 6.2.1.4
   H(+) + CoA + succinate(2-) + GTP ⇌ GDP(2-) + phosphate + succinyl-CoA(5-)  (intracellular)
   Genes: sucC or sucD
   KEGG R00432

23. Succinate:ubiquinone oxidoreductase, EC 1.3.5.1
   succinate(2-) + Ubiquinone ⇌ Ubiquinol + fumarate(2-)  (intracellular)
   Genes: TUZN_RS02900 or TUZN_RS02905 or TUZN_RS02910 or TUZN_RS04540 or TUZN_RS04545
   KEGG R02164

24. Isocitrate:NADP+ oxidoreductase, EC 1.1.1.42
   H(+) + oxalatosuccinate(3-) + NADPH ⇌ NADP(+) + isocitrate(3-)  (intracellular)
   Genes: TUZN_RS09930
   KEGG R01899

25. isocitrate hydro-lyase (cis-aconitate-forming), EC 4.2.1.3
   H2O + cis-aconitate(3-) ⇌ isocitrate(3-)  (intracellular)
   Genes: acnA
   KEGG R01900

Subsystem: Citrate cycle (TCA cycle)